A KEGG organism pathway
Organism: Xylella fastidiosa Hib4 (Prokaryotes > Bacteria > other Gammaproteobacteria > Xylella)
The steps and any description are KEGG's general ones. This genome's genes are matched to them by orthology.

Genes
ligA (XFHB_11965): NAD-dependent DNA ligase LigA [K01972; EC 6.5.1.2]
polA (XFHB_10055): DNA polymerase I [K02335; EC 2.7.7.7]
uvrD (XFHB_00205): DNA-dependent helicase II [K03657; EC 5.6.2.4]
uvrA (XFHB_03020): excinuclease ABC subunit A [K03701]
uvrB (XFHB_10585): excinuclease ABC subunit B [K03702]
uvrC (XFHB_03505): excinuclease ABC subunit C [K03703]
mfd (XFHB_00180): transcription-repair coupling factor [K03723; EC 5.6.2.4]

Name of this pathway: Nucleotide excision repair - Xylella fastidiosa Hib4
KEGG pathway xfh03420
Class: Genetic Information Processing > Replication and repair
